One subsystem of SRR9222046.asm1 (Gibbons-Lab/2021_microbiome_course_data), a genome-scale metabolic model of an organism or community that the file does not name: 3 reactions and 2 genes.
The model file names no subsystems; reactions are grouped by the subsystem or pathway that their identifiers have in BiGG, VMH, KEGG or MetaCyc, so a group may be only a fragment of its pathway.

1. CT6PT
   CTP + D-Tagatose 6-phosphate → CDP + H+ + D-Tagatose 1,6-biphosphate  (cytosol)
   Genes: k141_49_496

2. IT6PT
   ITP + D-Tagatose 6-phosphate → H+ + IDP + D-Tagatose 1,6-biphosphate  (cytosol)
   Genes: k141_49_25

3. UT6PT
   D-Tagatose 6-phosphate + UTP → H+ + D-Tagatose 1,6-biphosphate + UDP  (cytosol)
   Genes: k141_49_496

Subsystem: Galactose metabolism